# Ribosome - Synechococcus sp. LTW-R
KEGG pathway sylt03010
Organism: Synechococcus sp. LTW-R (Prokaryotes > Bacteria > Cyanobacteriota > Synechococcus)
Projected from a reference pathway through KEGG orthologs, so not all of it need apply to this organism.
Only part of this genome's gene assignments is listed here.
Class: Genetic Information Processing > Translation

[Genes]
* rplK (H0O22_11400): large subunit ribosomal protein L11 [K02867]
* rplN (H0O22_08055): large subunit ribosomal protein L14 [K02874]
* rpmG (H0O22_03480): large subunit ribosomal protein L33 [K02913]
* rpmJ (H0O22_08005): large subunit ribosomal protein L36 [K02919]
* rpsN (H0O22_07025): small subunit ribosomal protein S14 [K02954]
* rpsS (H0O22_08085): small subunit ribosomal protein S19 [K02965]
* rpsB (H0O22_03205): small subunit ribosomal protein S2 [K02967]
* rpsG (H0O22_08670): small subunit ribosomal protein S7 [K02992]
* rpsH (H0O22_08040): small subunit ribosomal protein S8 [K02994]
* rpsI (H0O22_07970): small subunit ribosomal protein S9 [K02996]
